Path2Models BMID000000140957: Arachidonic acid metabolism
Organism: Saccharopolyspora erythraea (strain NRRL 23338)
2 reactions and 5 genes.
The model assigns no subsystems; reactions are grouped by the KEGG pathway of their KEGG reaction, so a group may be only a fragment of its pathway. Arrows are two-way because the pipeline did not curate directions.

1. (5-Glutamyl)-peptide:amino-acid 5-glutamyltransferase (MNXR59551_i), EC 2.3.2.2
   H(+) + an L-amino acid + leukotriene C4 <-> 5-L-glutamyl amino acid + leukotriene D4  (intracellular)
   Genes: SACE_RS00450 or ggt or MetaCyc_GD36_200093_MONOMER or MetaCyc_GD36_202098_MONOMER

2. R05055 (MNXR3343_i), EC 2.3.2.-, 2.3.2.2, 3.4.13.19, 3.4.14.6
   H2O + leukotriene D4 <-> leukotriene E4(1-) + glycine  (intracellular)
   Genes: MetaCyc_GD36_204003_MONOMER

Genes: SACE_RS00450, ggt, MetaCyc_GD36_200093_MONOMER, MetaCyc_GD36_202098_MONOMER, MetaCyc_GD36_204003_MONOMER